One subsystem of Path2Models BMID000000142593, a genome-scale metabolic model of Brucella melitensis NI: 17 reactions and 18 genes.
The model assigns no subsystems; reactions are grouped by the KEGG pathway of their KEGG reaction, so a group may be only a fragment of its pathway. Arrows are two-way because the pipeline did not curate directions.

1. D-fructose-1,6-bisphosphate D-glyceraldehyde-3-phosphate-lyase (glycerone-phosphate-forming), EC 4.1.2.13
   D-fructofuranose 1,6-bisphosphate(4-) <-> D-glyceraldehyde 3-phosphate + glycerone phosphate  (intracellular)
   Genes: BMNI_II0811

2. D-glyceraldehyde-3-phosphate aldose-ketose-isomerase, EC 5.3.1.1
   glycerone phosphate <-> D-glyceraldehyde 3-phosphate  (intracellular)
   Genes: BMNI_I1108 or BMNI_II0809

3. D-Fructose 1-phosphate D-glyceraldehyde-3-phosphate-lyase, EC 4.1.2.13
   D-glyceraldehyde + glycerone phosphate <-> D-fructofuranose 1-phosphate(2-)  (intracellular)
   Genes: BMNI_II0811

4. L-Fuculose-1-phosphate lactaldehyde-lyase, EC 4.1.2.17
   (S)-lactaldehyde + glycerone phosphate <-> L-fuculose 1-phosphate(2-)  (intracellular)
   Genes: BMNI_II1053

5. D-Fructose-1,6-bisphosphate 1-phosphohydrolase, EC 3.1.3.11
   H2O + D-fructofuranose 1,6-bisphosphate(4-) <-> beta-D-fructofuranose 6-phosphate(2-) + phosphate  (intracellular)
   Genes: BMNI_I1235 or BMNI_II0812

6. ATP:D-fructose 6-phosphotransferase, EC 2.7.1.1, 2.7.1.4
   H(+) + ADP + beta-D-fructofuranose 6-phosphate(2-) <-> beta-D-fructofuranose + ATP  (intracellular)
   Genes: BMNI_I0116

7. alpha-D-Glucose aldose-ketose-isomerase, EC 5.3.1.5
   alpha-D-glucose <-> beta-D-fructofuranose  (intracellular)
   Genes: BMNI_I0557

8. D-mannose-6-phosphate aldose-ketose-isomerase, EC 5.3.1.8
   beta-D-fructofuranose 6-phosphate(2-) <-> D-mannopyranose 6-phosphate(2-)  (intracellular)
   Genes: BMNI_I0548

9. Protein-N(pai)-phosphohistidine:sugar N(pai)-phosphotransferase, EC 2.7.1.69
   2 H(+) + D-mannopyranose 6-phosphate(2-) + Protein histidine <-> D-mannopyranose + Protein N(pi)-phospho-L-histidine  (intracellular)
   Genes: BMNI_I1995

10. ATP:D-mannose 6-phosphotransferase, EC 2.7.1.1, 2.7.1.7
   H(+) + D-mannopyranose 6-phosphate(2-) + ADP <-> D-mannopyranose + ATP  (intracellular)
   Genes: BMNI_I1995

11. D-mannose 6-phosphate 1,6-phosphomutase, EC 5.4.2.8
   alpha-D-mannose 1-phosphate(2-) <-> D-mannopyranose 6-phosphate(2-)  (intracellular)
   Genes: BMNI_I0546 or BMNI_II0330

12. ATP:D-fructose-6-phosphate 1-phosphotransferase, EC 2.7.1.11
   H(+) + D-fructofuranose 1,6-bisphosphate(4-) + ADP <-> ATP + beta-D-fructofuranose 6-phosphate(2-)  (intracellular)
   Genes: BMNI_I1235 or BMNI_II0812

13. diphosphate:D-fructose-6-phosphate 1-phosphotransferase, EC 2.7.1.90
   H(+) + D-fructofuranose 1,6-bisphosphate(4-) + phosphate <-> diphosphate(3-) + beta-D-fructofuranose 6-phosphate(2-)  (intracellular)
   Genes: BMNI_I1235 or BMNI_II0812

14. GTP:alpha-D-mannose-1-phosphate guanylyltransferase, EC 2.7.7.13
   H(+) + GTP + alpha-D-mannose 1-phosphate(2-) <-> diphosphate(3-) + GDP-alpha-D-mannose  (intracellular)
   Genes: BMNI_I0547 or BMNI_II0329

15. GDP-mannose 4,6-hydro-lyase (GDP-4-dehydro-6-deoxy-D-mannose-forming), EC 4.2.1.47
   H2O + GDP-4-dehydro-6-deoxy-alpha-D-mannose(2-) <-> GDP-alpha-D-mannose  (intracellular)
   Genes: BMNI_I0530 or BMNI_II0383

16. GDP:D-mannose-1-phosphate guanylyltransferase, EC 2.7.7.22
   H(+) + GDP-alpha-D-mannose + phosphate <-> H(+) + GDP(2-) + alpha-D-mannose 1-phosphate(2-)  (intracellular)
   Genes: BMNI_I0547 or BMNI_II0329

17. GDP-L-fucose:NADP+ 4-oxidoreductase (3,5-epimerizing), EC 1.1.1.271
   H(+) + GDP-4-dehydro-6-deoxy-alpha-D-mannose(2-) + NADPH <-> GDP-beta-L-fucose(2-) + NADP(+)  (intracellular)
   Genes: BMNI_II0381 or BMNI_II0382

Genes: BMNI_II0811, BMNI_I1108, BMNI_II0809, BMNI_I1235, BMNI_II0812, BMNI_I0557, BMNI_I1995, BMNI_I0116, BMNI_I0548, BMNI_I0546, BMNI_II0330, BMNI_II0381, BMNI_II0382, BMNI_I0530, BMNI_II0383, BMNI_I0547, BMNI_II0329, BMNI_II1053

Subsystem: Fructose and mannose metabolism